One subsystem of AGORA2 Escherichia coli O104 H4 str 11 3677, a genome-scale metabolic model of Escherichia coli O104 H4 str 11 3677, version 2.01: 5 reactions and 3 genes.

- CMP-N-acetyl-beta-neuraminate(2-) + ganglioside GM1 <=> CMP + GD1b + H+ in the cytosol. GD1b synthase, encoded by EUFG_RS21640 or WP_000347235.1.
- N-Acetyl-D-galactosaminyl-1,4-beta-N-acetylneuraminyl-2,3-alpha-D- galactosyl-1,4-beta-D-glucosylceramide + CMP-N-acetyl-beta-neuraminate(2-) <=> CMP + GD2 + H+ in the cytosol. GD2 synthase, encoded by EUFG_RS21640 or WP_000347235.1.
- CMP-N-acetyl-beta-neuraminate(2-) + GT1a <=> CMP + GQ1 + H+ in the cytosol. GQ1 synthase, encoded by EUFG_RS21640 or WP_000347235.1.
- CMP-N-acetyl-beta-neuraminate(2-) + N-acetylneuraminosyl-D-galactosyl-N-acetyl-D-galactosaminyl-(N-acetylneuraminosyl)-D-galactosyl-D-glucosylceramide dianion <=> CMP + GT1b + H+ in the cytosol. GT1b synthase, encoded by WP_000347235.1 or EUFG_RS21640.
- GT1b + H2O => N-acetylneuraminate + GD1b in the cytosol. Sialidase, Cytosol (Neu2), encoded by WP_000871517.1.

Subsystem: O-glycan degradation